One subsystem of AGORA2 Streptococcus pneumoniae GA47688, a genome-scale metabolic model of Streptococcus pneumoniae GA47688, version 2.01: 3 reactions and 2 genes.

1. Dimethylallyltranstransferase, EC 2.5.1.1
   Dimethylallyl diphosphate + Isopentenyl diphosphate -> Geranyl diphosphate + Diphosphate  (cytosol)
   Genes: SPAR103_RS06345 and unknown genes

2. Geranyltranstransferase, EC 2.5.1.10
   Geranyl diphosphate + Isopentenyl diphosphate -> Farnesyl diphosphate + Diphosphate  (cytosol)
   Genes: unknown gene and SPAR103_RS06345 and unknown genes

3. Farnesyltranstransferase (Trans, Trans, Cis-Geranylgeranyl Diphosphate-Generating), EC 2.5.1.-
   Farnesyl diphosphate + Isopentenyl diphosphate -> Diphosphate + trans,trans,cis-Geranylgeranyl diphosphate  (cytosol)
   Genes: SPAR103_RS04730

Genes: SPAR103_RS06345, SPAR103_RS04730

Subsystem: Cholesterol metabolism